Cardiolipin Biosynthesis CL(18:2(9Z,12Z)/16:1(9Z)/20:2(11Z,14Z)/22:6(4Z,7Z,10Z,13Z,16Z,19Z)) (SMP0217129)

Organism: Homo sapiens
Category: Metabolic

Summary:
Cardiolipin (CL) is an important component of the inner mitochondrial membrane where it constitutes about 20% of the total lipid composition. It is essential for the optimal function of numerous enzymes that are involved in mitochondrial energy metabolism (Wikipedia). Cardiolipin biosynthesis occurs mainly in the mitochondria, but there also exists an alternative synthesis route for CDP-diacylglycerol that takes place in the endoplasmic reticulum. This second route may supplement this pathway. All membrane-localized enzymes are coloured dark green in the image. First, dihydroxyacetone phosphate (or glycerone phosphate) from glycolysis is used by the cytosolic enzyme glycerol-3-phosphate dehydrogenase [NAD(+)] to synthesize sn-glycerol 3-phosphate. Second, the mitochondrial outer membrane enzyme glycerol-3-phosphate acyltransferase esterifies an acyl-group to the sn-1 position of sn-glycerol 3-phosphate to form 1-acyl-sn-glycerol 3-phosphate (lysophosphatidic acid or LPA). Third, the enzyme 1-acyl-sn-glycerol-3-phosphate acyltransferase converts LPA into phosphatidic acid (PA or 1,2-diacyl-sn-glycerol 3-phosphate) by esterifying an acyl-group to the sn-2 position of the glycerol backbone. PA is then transferred to the inner mitochondrial membrane to continue cardiolipin synthesis. Fourth, magnesium-dependent phosphatidate cytidylyltransferase catalyzes the conversion of PA into CDP-diacylglycerol. Fifth, CDP-diacylglycerol--glycerol-3-phosphate 3-phosphatidyltransferase synthesizes phosphatidylglycerophosphate (PGP). Sixth, phosphatidylglycerophosphatase and protein-tyrosine phosphatase dephosphorylates PGP to form phosphatidylglycerol (PG). Last, cardiolipin synthase catalyzes the synthesis of cardiolipin by transferring a phosphatidyl group from a second CDP-diacylglycerol to PG. It requires a divalent metal cation cofactor.

References:
PMID 16678169, PMID 21173190, PMID 22409430, PMID 16460752, PMID 24549054, PMID 7772607, PMID 14702039, PMID 17974005